# Metabolic pathways - Mycolicibacterium litorale (part 3 of 4)
KEGG pathway mll01100
Organism: Mycolicibacterium litorale (Prokaryotes > Bacteria > Actinomycetota > Mycolicibacterium)
Derived from the reference map by orthology, which does not show that the pathway is active here.
Only part of this genome's gene assignments is listed here.

Further reactions:
Adenosine <=> Inosine. Adenosine + H2O <=> Inosine + Ammonia (R01560, EC 3.5.4.4). Catalysed by adenosine deaminase: B1R94_21725.
Hypoxanthine <=> Xanthine. Hypoxanthine + NAD+ + H2O <=> Xanthine + NADH + H+ (R01768, EC 1.17.1.4). Catalysed by xanthine dehydrogenase YagT iron-sulfur-binding subunit: B1R94_14780, B1R94_23345.
2-trans,6-trans-Farnesal <=> Farnesoic acid. 2-trans,6-trans-Farnesal + NAD+ + H2O <=> Farnesoic acid + NADH + H+ (R08146, EC 1.2.1.3). Catalysed by aldehyde dehydrogenase (NAD+): B1R94_00980, B1R94_01500, B1R94_13695, B1R94_14160, B1R94_20150, B1R94_24580.
Carbamoyl phosphate <=> N-Carbamoyl-L-aspartate. Carbamoyl phosphate + L-Aspartate <=> Orthophosphate + N-Carbamoyl-L-aspartate (R01397, EC 2.1.3.2). Catalysed by aspartate carbamoyltransferase catalytic subunit: B1R94_16235.
N-Carbamoyl-L-aspartate <=> (S)-Dihydroorotate. (S)-Dihydroorotate + H2O <=> N-Carbamoyl-L-aspartate (R01993, EC 3.5.2.3). Catalysed by dihydroorotase: pyrC (B1R94_16230).
5-Amino-6-(1-D-ribitylamino)uracil <=> 5-Amino-5-(4-hydroxybenzyl)-6-(D-ribitylimino)-5,6-dihydrouracil. 5-Amino-6-(1-D-ribitylamino)uracil + L-Tyrosine + S-Adenosyl-L-methionine <=> 5-Amino-5-(4-hydroxybenzyl)-6-(D-ribitylimino)-5,6-dihydrouracil + Iminoglycine + L-Methionine + 5'-Deoxyadenosine (R12161, EC 2.5.1.147). Catalysed by FO synthase: fbiC (B1R94_06840).
5-Amino-5-(4-hydroxybenzyl)-6-(D-ribitylimino)-5,6-dihydrouracil <=> 7,8-Didemethyl-8-hydroxy-5-deazariboflavin. 5-Amino-5-(4-hydroxybenzyl)-6-(D-ribitylimino)-5,6-dihydrouracil + S-Adenosyl-L-methionine <=> 7,8-Didemethyl-8-hydroxy-5-deazariboflavin + Ammonia + L-Methionine + 5'-Deoxyadenosine (R12162, EC 4.3.1.32). Catalysed by FO synthase: fbiC.
(2S)-Lactyl-2-diphospho-5'-guanosine + 7,8-Didemethyl-8-hydroxy-5-deazariboflavin <=> Coenzyme F420-0. 7,8-Didemethyl-8-hydroxy-5-deazariboflavin + (2S)-Lactyl-2-diphospho-5'-guanosine <=> Coenzyme F420-0 + GMP (R09398, EC 2.7.8.28). Catalysed by LPPG:FO 2-phospho-L-lactate transferase: B1R94_21305.
5-Hydroxyisourate <=> 5-Hydroxy-2-oxo-4-ureido-2,5-dihydro-1H-imidazole-5-carboxylate. 5-Hydroxyisourate + H2O <=> 5-Hydroxy-2-oxo-4-ureido-2,5-dihydro-1H-imidazole-5-carboxylate (R06601, EC 3.5.2.17). Catalysed by 5-hydroxyisourate hydrolase: B1R94_21450.
Allantoate <=> Urea. Allantoate + H2O <=> (S)-Ureidoglycolate + Urea (R02422, EC 3.5.3.4). Catalysed by allantoicase: B1R94_25810.
dUMP <=> dTMP. 5,10-Methylenetetrahydrofolate + dUMP + NADPH + H+ <=> Tetrahydrofolate + dTMP + NADP+ (R06613, EC 2.1.1.148). Catalysed by thymidylate synthase (FAD): thyX (B1R94_17555).
D-Fructose 6-phosphate <=> D-Glucosamine 6-phosphate. L-Glutamine + D-Fructose 6-phosphate <=> L-Glutamate + D-Glucosamine 6-phosphate (R00768, EC 2.6.1.16). Catalysed by glutamine---fructose-6-phosphate transaminase (isomerizing): B1R94_22330.
Indoleglycerol phosphate <=> L-Tryptophan. L-Serine + Indoleglycerol phosphate <=> L-Tryptophan + D-Glyceraldehyde 3-phosphate + H2O (R02722, EC 4.2.1.20). Catalysed by tryptophan synthase alpha chain: B1R94_15325.
L-Aspartate <=> Iminoaspartate. L-Aspartate + Oxygen <=> Iminoaspartate + Hydrogen peroxide (R00481, EC 1.4.3.16). Catalysed by L-aspartate oxidase: B1R94_15435.
L-Aspartate <=> beta-Alanine. L-Aspartate <=> beta-Alanine + CO2 (R00489, EC 4.1.1.11, 4.1.1.15). Catalysed by aspartate 1-decarboxylase: B1R94_01740; glutamate decarboxylase: B1R94_22285.
(R)-Pantoate + beta-Alanine <=> Pantothenate. ATP + (R)-Pantoate + beta-Alanine <=> AMP + Diphosphate + Pantothenate (R02473, EC 6.3.2.1). Catalysed by pantoate--beta-alanine ligase: B1R94_25705.
Propanoyl-CoA <=> Propenoyl-CoA. Propanoyl-CoA + Oxygen <=> Propenoyl-CoA + Hydrogen peroxide (R12356, EC 1.3.3.6). Catalysed by acyl-CoA oxidase: B1R94_10125.
3-Oxopropanoate <=> Acetyl-CoA. 3-Oxopropanoate + CoA + NAD+ <=> Acetyl-CoA + CO2 + NADH + H+ (R00705, EC 1.2.1.18, 1.2.1.27). Catalysed by malonate-semialdehyde dehydrogenase (acetylating) / methylmalonate-semialdehyde dehydrogenase: B1R94_05625, B1R94_13005.
3-Oxopropanoate <=> Acetyl-CoA. 3-Oxopropanoate + CoA + NADP+ <=> Acetyl-CoA + CO2 + NADPH + H+ (R00706, EC 1.2.1.18). Catalysed by malonate-semialdehyde dehydrogenase (acetylating) / methylmalonate-semialdehyde dehydrogenase: B1R94_05625, B1R94_13005.
O-Phospho-L-homoserine <=> L-Threonine. O-Phospho-L-homoserine + H2O <=> L-Threonine + Orthophosphate (R01466, EC 4.2.3.1). Catalysed by threonine synthase: B1R94_13475.
2-Hydroxycyclohexane-1-carbonyl-CoA <=> 2-Oxocyclohexane-1-carbonyl-CoA. 2-Hydroxycyclohexane-1-carbonyl-CoA + NAD+ <=> 2-Oxocyclohexane-1-carbonyl-CoA + NADH + H+ (R05582, EC 1.1.1.-). Catalysed by 2-hydroxycyclohexanecarboxyl-CoA dehydrogenase: B1R94_28025.
(8S)-3',8-Cyclo-7,8-dihydroguanosine 5'-triphosphate <=> Precursor Z. (8S)-3',8-Cyclo-7,8-dihydroguanosine 5'-triphosphate + H2O <=> Precursor Z + Diphosphate (R11372, EC 4.6.1.17). Catalysed by cyclic pyranopterin monophosphate synthase: B1R94_24035.
3-Aminopropanal <=> beta-Alanine. 3-Aminopropanal + NAD+ + H2O <=> beta-Alanine + NADH + H+ (R00904, EC 1.2.1.3). Catalysed by aldehyde dehydrogenase (NAD+): B1R94_00980, B1R94_01500, B1R94_13695, B1R94_14160, B1R94_20150, B1R94_24580.
L-Glutamate + L-Cysteine <=> gamma-L-Glutamyl-L-cysteine. ATP + L-Glutamate + L-Cysteine <=> ADP + Orthophosphate + gamma-L-Glutamyl-L-cysteine (R00894, EC 6.3.2.2). Catalysed by glutamate---cysteine ligase: B1R94_26520; glutamate---cysteine ligase / carboxylate-amine ligase: B1R94_23565.
GMP <=> GDP. ATP + GMP <=> ADP + GDP (R00332, EC 2.7.4.8). Catalysed by guanylate kinase: B1R94_16190.
1D-myo-Inositol 3-phosphate <=> myo-Inositol. 1D-myo-Inositol 3-phosphate + H2O <=> myo-Inositol + Orthophosphate (R01187, EC 3.1.3.25). Catalysed by myo-inositol-1(or 4)-monophosphatase: B1R94_17190.
gamma-Glutamyl-gamma-aminobutyraldehyde <=> 4-(L-gamma-Glutamylamino)butanoate. gamma-Glutamyl-gamma-aminobutyraldehyde + NAD+ + H2O <=> 4-(L-gamma-Glutamylamino)butanoate + NADH + H+ (R07417, EC 1.2.1.99). Catalysed by 4-(gamma-glutamylamino)butanal dehydrogenase: B1R94_25240.
gamma-Glutamyl-gamma-aminobutyraldehyde <=> 4-(L-gamma-Glutamylamino)butanoate. gamma-Glutamyl-gamma-aminobutyraldehyde + NADP+ + H2O <=> 4-(L-gamma-Glutamylamino)butanoate + NADPH + H+ (R07418, EC 1.2.1.99). Catalysed by 4-(gamma-glutamylamino)butanal dehydrogenase: B1R94_25240.
Sulfate <=> Adenylyl sulfate. ATP + Sulfate <=> Diphosphate + Adenylyl sulfate (R00529, EC 2.7.7.4). Catalysed by sulfate adenylyltransferase subunit 2: B1R94_07445.
3'-Phosphoadenylyl sulfate <=> Sulfite. Thioredoxin + 3'-Phosphoadenylyl sulfate <=> Thioredoxin disulfide + Sulfite + Adenosine 3',5'-bisphosphate (R02021, EC 1.8.4.8). Catalysed by phosphoadenosine phosphosulfate reductase: B1R94_09935.
sn-Glycerol 3-phosphate <=> 1-Acyl-sn-glycerol 3-phosphate. sn-Glycerol 3-phosphate + Acyl-CoA <=> 1-Acyl-sn-glycerol 3-phosphate + CoA (R00851, EC 2.3.1.15). Catalysed by glycerol-3-phosphate O-acyltransferase: B1R94_09115.
1,2-Diacyl-sn-glycerol <=> Triacylglycerol. Triacylglycerol + CoA <=> 1,2-Diacyl-sn-glycerol + Acyl-CoA (R02251, EC 2.3.1.20). Catalysed by wax synthase / diacylglycerol O-acyltransferase: B1R94_07400; diacylglycerol O-acyltransferase / trehalose O-mycolyltransferase / mycolyltransferase Ag85: B1R94_20470, B1R94_27295.
2,5-Dioxopentanoate <=> 2-Oxoglutarate. 2,5-Dioxopentanoate + NADP+ + H2O <=> 2-Oxoglutarate + NADPH + H+ (R00264, EC 1.2.1.3). Catalysed by aldehyde dehydrogenase (NAD+): B1R94_00980, B1R94_01500, B1R94_13695, B1R94_14160, B1R94_20150, B1R94_24580.
Prephenate <=> Phenylpyruvate. Prephenate <=> Phenylpyruvate + H2O + CO2 (R01373, EC 4.2.1.51). Catalysed by prephenate dehydratase: B1R94_27420.
3-Methyl-2-oxobutanoic acid + Acetyl-CoA <=> alpha-Isopropylmalate. alpha-Isopropylmalate + CoA <=> Acetyl-CoA + 3-Methyl-2-oxobutanoic acid + H2O (R01213, EC 2.3.3.13). Catalysed by 2-isopropylmalate synthase: B1R94_26635.
L-Arogenate <=> L-Phenylalanine. L-Arogenate <=> L-Phenylalanine + H2O + CO2 (R00691, EC 4.2.1.51). Catalysed by prephenate dehydratase: B1R94_27420.
L-Glutamate 5-semialdehyde <=> L-Glutamate. L-Glutamate 5-semialdehyde + NADP+ + H2O <=> L-Glutamate + NADPH + H+ (R13148, EC 1.2.1.88). Catalysed by 1-pyrroline-5-carboxylate dehydrogenase: B1R94_06865.
O-Acetyl-L-serine + Hydrogen sulfide <=> L-Cysteine. O-Acetyl-L-serine + Hydrogen sulfide <=> L-Cysteine + Acetate (R00897, EC 2.5.1.47). Catalysed by cysteine synthase: B1R94_27085.
Hexadecanoic acid <=> Palmitoyl-CoA. ATP + Hexadecanoic acid + CoA <=> AMP + Palmitoyl-CoA + Diphosphate (R01280, EC 6.2.1.3). Catalysed by long-chain-fatty-acid---CoA ligase: B1R94_08880, B1R94_11100, B1R94_17010.
Ubiquinone + NADH + H+ => Ubiquinol + NAD+. Ubiquinone + NADH + H+ + 4 H+ <=> Ubiquinol + NAD+ + 4 H+ (R11945, EC 7.1.1.2). Catalysed by NADH-quinone oxidoreductase subunit A: B1R94_20530; NADH-quinone oxidoreductase subunit F: B1R94_18845; NADH-quinone oxidoreductase subunit J: B1R94_20570.
D-Ribose 5-phosphate + D-Glyceraldehyde 3-phosphate + L-Glutamine <=> Pyridoxal phosphate. D-Ribose 5-phosphate + D-Glyceraldehyde 3-phosphate + L-Glutamine <=> Pyridoxal phosphate + L-Glutamate + 3 H2O + Orthophosphate (R10089, EC 4.3.3.6). Catalysed by pyridoxal 5'-phosphate synthase pdxT subunit: B1R94_16775.
2-Oxoadipate <=> Glutaryl-CoA. 2-Oxoadipate + CoA + NAD+ <=> Glutaryl-CoA + CO2 + NADH + H+ (R01933, EC 1.2.1.-). Catalysed by dihydrolipoyl dehydrogenase: B1R94_03765, B1R94_28905.
3-Oxostearoyl-[acp] <=> (3R)-3-Hydroxyoctadecanoyl-[acyl-carrier protein]. 3-Oxostearoyl-[acp] + NADPH + H+ <=> (3R)-3-Hydroxyoctadecanoyl-[acyl-carrier protein] + NADP+ (R07763, EC 1.1.1.100). Catalysed by 3-oxoacyl-[acyl-carrier protein] reductase: B1R94_00490, B1R94_01600, B1R94_11975, B1R94_23285, B1R94_23790, B1R94_23840, B1R94_24180, B1R94_25335, B1R94_26440.
Retinol <=> Retinal. Retinol + NAD+ <=> Retinal + NADH + H+ (R02124, EC 1.1.1.1). Catalysed by S-(hydroxymethyl)glutathione dehydrogenase / alcohol dehydrogenase: B1R94_24615; alcohol dehydrogenase, propanol-preferring: B1R94_13730, B1R94_19835.
CoA <=> Acyl-carrier protein. CoA + Apo-[acyl-carrier protein] <=> Adenosine 3',5'-bisphosphate + Acyl-carrier protein (R01625, EC 2.7.8.7). Catalysed by enterobactin synthetase component D / holo-[acyl-carrier protein] synthase: B1R94_17785.
Hexadecanoyl-[acp] <=> Hexadecenoyl-[acyl-carrier protein]. Hexadecanoyl-[acp] + 2 Reduced ferredoxin + Oxygen + 2 H+ <=> Hexadecenoyl-[acyl-carrier protein] + 2 Oxidized ferredoxin + 2 H2O (R08161, EC 1.14.19.2). Catalysed by acyl-[acyl-carrier protein] desaturase: B1R94_24255; acyl-[acyl-carrier protein] desaturase: B1R94_06320.
Acetoacetyl-CoA <=> Acetoacetate. ATP + Acetoacetate + CoA <=> AMP + Diphosphate + Acetoacetyl-CoA (R01357, EC 6.2.1.16). Catalysed by acetoacetyl-CoA synthetase: B1R94_05205, B1R94_08265.
Acetoacetyl-CoA <=> (S)-3-Hydroxybutanoyl-CoA. (S)-3-Hydroxybutanoyl-CoA + NADP+ <=> Acetoacetyl-CoA + NADPH + H+ (R01976, EC 1.1.1.157). Catalysed by 3-hydroxybutyryl-CoA dehydrogenase: B1R94_03800, B1R94_28285.
(S)-3-Hydroxybutanoyl-CoA <=> (R)-3-Hydroxybutanoyl-CoA (R03276, EC 5.1.2.3). Catalysed by 3-hydroxyacyl-CoA dehydrogenase / enoyl-CoA hydratase / 3-hydroxybutyryl-CoA epimerase: B1R94_24065.
3-Oxopropanoate <=> beta-Alanine. beta-Alanine + 2-Oxoglutarate <=> 3-Oxopropanoate + L-Glutamate (R00908, EC 2.6.1.19, 2.6.1.55). Catalysed by 4-aminobutyrate aminotransferase: B1R94_01835; 4-aminobutyrate aminotransferase / (S)-3-amino-2-methylpropionate transaminase / 5-aminovalerate transaminase: B1R94_16685; taurine---2-oxoglutarate transaminase: B1R94_13010.
Propanoyl-CoA <=> Propanoyl phosphate. Propanoyl-CoA + Orthophosphate <=> Propanoyl phosphate + CoA (R00921, EC 2.3.1.8). Catalysed by phosphate acetyltransferase: B1R94_11990; phosphate acetyltransferase: B1R94_03385.
Propanoyl-CoA <=> 2-Methylacetoacetyl-CoA. Propanoyl-CoA + Acetyl-CoA <=> CoA + 2-Methylacetoacetyl-CoA (R00927, EC 2.3.1.16). Catalysed by acetyl-CoA acyltransferase: B1R94_03210, B1R94_06040, B1R94_06550, B1R94_08275, B1R94_16495.
Fumarate <=> L-Aspartate. L-Aspartate <=> Fumarate + Ammonia (R00490, EC 4.3.1.1). Catalysed by aspartate ammonia-lyase: aspA (B1R94_25210).
L-Glutamate <=> L-Glutamine. L-Glutamine + H2O <=> L-Glutamate + Ammonia (R00256, EC 3.5.1.2, 6.3.5.5). Catalysed by carbamoyl-phosphate synthase large subunit: carB; carbamoyl-phosphate synthase small subunit: B1R94_16220; phosphoribosylformylglycinamidine synthase subunit PurQ / glutaminase: B1R94_24450.
L-Glutamate <=> D-Glutamate (R00260, EC 5.1.1.3). Catalysed by glutamate racemase: B1R94_08150.
2-Oxoglutarate <=> L-Glutamate. 2 L-Glutamate + NADP+ <=> L-Glutamine + 2-Oxoglutarate + NADPH + H+ (R00114, EC 1.4.1.13). Catalysed by glutamate synthase (NADPH) large chain: B1R94_15295, B1R94_27560; glutamate synthase (NADPH) small chain: gltD.
L-Glutamate <=> (S)-1-Pyrroline-5-carboxylate. (S)-1-Pyrroline-5-carboxylate + NAD+ + 2 H2O <=> L-Glutamate + NADH + H+ (R00707, EC 1.2.1.88). Catalysed by 1-pyrroline-5-carboxylate dehydrogenase: B1R94_06865.
2-Oxoglutarate <=> L-Glutamate. L-Glutamate + NAD+ + H2O <=> 2-Oxoglutarate + Ammonia + NADH + H+ (R00243, EC 1.4.1.2). Catalysed by glutamate dehydrogenase: B1R94_09145.
L-erythro-4-Hydroxyglutamate <=> L-1-Pyrroline-3-hydroxy-5-carboxylate. L-1-Pyrroline-3-hydroxy-5-carboxylate + NAD+ + 2 H2O <=> L-erythro-4-Hydroxyglutamate + NADH + H+ (R04444, EC 1.2.1.88). Catalysed by 1-pyrroline-5-carboxylate dehydrogenase: B1R94_06865.
L-erythro-4-Hydroxyglutamate <=> L-1-Pyrroline-3-hydroxy-5-carboxylate. L-1-Pyrroline-3-hydroxy-5-carboxylate + NADP+ + 2 H2O <=> L-erythro-4-Hydroxyglutamate + NADPH + H+ (R04445, EC 1.2.1.88). Catalysed by 1-pyrroline-5-carboxylate dehydrogenase: B1R94_06865.
L-erythro-4-Hydroxyglutamate <=> L-4-Hydroxyglutamate semialdehyde. L-erythro-4-Hydroxyglutamate + NADH + H+ <=> L-4-Hydroxyglutamate semialdehyde + NAD+ + H2O (R05051, EC 1.2.1.88). Catalysed by 1-pyrroline-5-carboxylate dehydrogenase: B1R94_06865.
Glyoxylate <=> Glycolate. Glycolate + Acceptor <=> Glyoxylate + Reduced acceptor (R00476, EC 1.1.99.14). Catalysed by glycolate dehydrogenase FAD-linked subunit: B1R94_07305, B1R94_08520, B1R94_23770.
Hydroxypyruvate <=> 2-Hydroxy-3-oxopropanoate (R01394, EC 5.3.1.22). Catalysed by hydroxypyruvate isomerase: B1R94_09440, B1R94_12710.
(S)-Lactate <=> Acetate. (S)-Lactate + Oxygen <=> Acetate + CO2 + H2O (R00319, EC 1.13.12.4). Catalysed by lactate 2-monooxygenase: B1R94_07495.
Acetate <=> Acetyl-CoA. ATP + Acetate + CoA <=> ADP + Acetyl-CoA + Orthophosphate (R00229, EC 6.2.1.13). Catalysed by acetate---CoA ligase (ADP-forming): B1R94_06095.
Acetate <=> Acetyl adenylate. ATP + Acetate <=> Diphosphate + Acetyl adenylate (R00316, EC 6.2.1.1). Catalysed by acetyl-CoA synthetase: B1R94_02935, B1R94_26225.
Acetyl adenylate <=> Acetyl-CoA. Acetyl adenylate + CoA <=> AMP + Acetyl-CoA (R00236, EC 6.2.1.1). Catalysed by acetyl-CoA synthetase: B1R94_02935, B1R94_26225.
Acetaldehyde <=> Acetate. Acetaldehyde + NAD+ + H2O <=> Acetate + NADH + H+ (R00710, EC 1.2.1.3). Catalysed by aldehyde dehydrogenase (NAD+): B1R94_00980, B1R94_01500, B1R94_13695, B1R94_14160, B1R94_20150, B1R94_24580.
Acetaldehyde <=> Acetate. Acetaldehyde + NADP+ + H2O <=> Acetate + NADPH + H+ (R00711, EC 1.2.1.-). Catalysed by aldehyde dehydrogenase: B1R94_22430.
Acetyl phosphate <=> Acetate. Acetyl phosphate + H2O <=> Acetate + Orthophosphate (R00317, EC 3.6.1.7). Catalysed by acylphosphatase: B1R94_18520.
Pyruvate <=> (S)-Lactate. (S)-Lactate + NAD+ <=> Pyruvate + NADH + H+ (R00703, EC 1.1.1.27). Catalysed by L-lactate dehydrogenase: B1R94_01170.
Pyruvate <=> Acetate. Pyruvate + Ubiquinone + H2O <=> Acetate + Ubiquinol + CO2 (R03145, EC 1.2.5.1). Catalysed by pyruvate dehydrogenase (quinone): B1R94_02635.
3-Sulfino-L-alanine <=> Hypotaurine. 3-Sulfino-L-alanine <=> Hypotaurine + CO2 (R02466, EC 4.1.1.15). Catalysed by glutamate decarboxylase: B1R94_22285.
Taurine <=> L-Cysteate. L-Cysteate <=> Taurine + CO2 (R01682, EC 4.1.1.15). Catalysed by glutamate decarboxylase: B1R94_22285.
Taurine <=> Sulfoacetaldehyde. Taurine + 2-Oxoglutarate <=> Sulfoacetaldehyde + L-Glutamate (R01684, EC 2.6.1.55). Catalysed by taurine---2-oxoglutarate transaminase: B1R94_13010.
Phosphoenolpyruvate <=> Pyruvate. Nucleoside triphosphate + Pyruvate <=> NDP + Phosphoenolpyruvate (R02320, EC 2.7.1.40). Catalysed by pyruvate kinase: B1R94_11300, B1R94_15285.
Enolpyruvoyl-2-diphospho-5'-guanosine <=> Dehydro coenzyme F420-0. Enolpyruvoyl-2-diphospho-5'-guanosine + 7,8-Didemethyl-8-hydroxy-5-deazariboflavin <=> GMP + Dehydro coenzyme F420-0 (R12648, EC 2.7.8.28). Catalysed by LPPG:FO 2-phospho-L-lactate transferase: B1R94_21305.
Oxaloacetate <=> L-Aspartate. L-Aspartate + H2O + Oxygen <=> Oxaloacetate + Ammonia + Hydrogen peroxide (R00357, EC 1.4.3.16). Catalysed by L-aspartate oxidase: B1R94_15435.
2-Oxoglutarate <=> Succinyl-CoA. 2-Oxoglutarate + CoA + NAD+ <=> Succinyl-CoA + CO2 + NADH + H+ (R08549, EC 1.2.1.105). Catalysed by dihydrolipoyl dehydrogenase: B1R94_03765, B1R94_28905; multifunctional 2-oxoglutarate metabolism enzyme: kgd.
D-Glutamate <=> D-Glutamine. D-Glutamine + H2O <=> D-Glutamate + Ammonia (R01579, EC 3.5.1.2). Catalysed by phosphoribosylformylglycinamidine synthase subunit PurQ / glutaminase: B1R94_24450.
(3S)-Citramalyl-CoA <=> (S)-2-Methylmalate. Succinyl-CoA + (S)-2-Methylmalate <=> Succinate + (3S)-Citramalyl-CoA (R03154, EC 2.8.3.22). Catalysed by itaconate CoA-transferase: B1R94_08270.
2-Methylpropanoyl-CoA <=> 2-Methylprop-2-enoyl-CoA. 2-Methylpropanoyl-CoA + Acceptor <=> 2-Methylprop-2-enoyl-CoA + Reduced acceptor (R02661, EC 1.3.8.7). Catalysed by acyl-CoA dehydrogenase: B1R94_00715, B1R94_01010, B1R94_01460, B1R94_02825, B1R94_06050, B1R94_08435, B1R94_10880, B1R94_16420, B1R94_20165, B1R94_20450, B1R94_20510, B1R94_26990, B1R94_28550.
2-Methylprop-2-enoyl-CoA <=> (S)-3-Hydroxyisobutyryl-CoA. 2-Methylprop-2-enoyl-CoA + H2O <=> (S)-3-Hydroxyisobutyryl-CoA (R04224, EC 4.2.1.17). Catalysed by enoyl-CoA hydratase: B1R94_06190, B1R94_08755, B1R94_15790, B1R94_19115; 3-hydroxyacyl-CoA dehydrogenase / enoyl-CoA hydratase / 3-hydroxybutyryl-CoA epimerase: B1R94_24065.
(S)-Methylmalonate semialdehyde <=> Propanoyl-CoA. (S)-Methylmalonate semialdehyde + CoA + NAD+ <=> Propanoyl-CoA + CO2 + NADH + H+ (R00935, EC 1.2.1.27). Catalysed by malonate-semialdehyde dehydrogenase (acetylating) / methylmalonate-semialdehyde dehydrogenase: B1R94_05625, B1R94_13005.
(S)-Methylmalonate semialdehyde <=> Methylmalonate. (S)-Methylmalonate semialdehyde + NAD+ + H2O <=> Methylmalonate + NADH + H+ (R03869, EC 1.2.1.3). Catalysed by aldehyde dehydrogenase (NAD+): B1R94_00980, B1R94_01500, B1R94_13695, B1R94_14160, B1R94_20150, B1R94_24580.
(S)-Methylmalonate semialdehyde <=> L-3-Aminoisobutanoate. L-3-Aminoisobutanoate + 2-Oxoglutarate <=> (S)-Methylmalonate semialdehyde + L-Glutamate (R04188, EC 2.6.1.22). Catalysed by 4-aminobutyrate aminotransferase / (S)-3-amino-2-methylpropionate transaminase / 5-aminovalerate transaminase: B1R94_16685.
2-Phenylacetamide <=> Phenylacetic acid. 2-Phenylacetamide + H2O <=> Phenylacetic acid + Ammonia (R02540, EC 3.5.1.4). Catalysed by amidase: B1R94_07335, B1R94_08770, B1R94_10010, B1R94_13235, B1R94_18230.
Itaconate <=> Itaconyl-CoA. Succinyl-CoA + Itaconate <=> Succinate + Itaconyl-CoA (R02407, EC 2.8.3.-). Catalysed by itaconate CoA-transferase: B1R94_08270.
2-Deoxy-5-keto-D-gluconic acid 6-phosphate <=> 2-Deoxy-5-keto-D-gluconic acid. 2-Deoxy-5-keto-D-gluconic acid + ATP <=> 2-Deoxy-5-keto-D-gluconic acid 6-phosphate + ADP (R05661, EC 2.7.1.92). Catalysed by 5-dehydro-2-deoxygluconokinase: B1R94_09430.
GDP <=> GTP. GTP + Pyruvate <=> GDP + Phosphoenolpyruvate (R00430, EC 2.7.1.40). Catalysed by pyruvate kinase: B1R94_11300, B1R94_15285.
GTP <=> 3',5'-Cyclic GMP. GTP <=> 3',5'-Cyclic GMP + Diphosphate (R00434, EC 4.6.1.1). Catalysed by adenylate cyclase: B1R94_07350.
Guanosine <=> Guanine. Guanosine + H2O <=> Guanine + D-Ribose (R01677, EC 3.2.2.1). Catalysed by purine nucleosidase: B1R94_22015.
Xanthosine <=> Xanthine. Xanthosine + H2O <=> Xanthine + D-Ribose (R02143, EC 3.2.2.1). Catalysed by purine nucleosidase: B1R94_22015.
Xanthosine 5'-phosphate <=> Xanthosine. Xanthosine 5'-phosphate + H2O <=> Xanthosine + Orthophosphate (R02719, EC 3.1.3.5). Catalysed by 5'-nucleotidase: B1R94_18325.
dGTP <=> Deoxyguanosine. dGTP + H2O <=> Deoxyguanosine + Triphosphate (R01856, EC 3.1.5.1). Catalysed by dGTPase: B1R94_10065.
Deoxyguanosine <=> dGMP. dGMP + H2O <=> Deoxyguanosine + Orthophosphate (R01968, EC 3.1.3.5). Catalysed by 5'-nucleotidase: B1R94_18325.
Tetrahydrofolate <=> 10-Formyltetrahydrofolate. 10-Formyltetrahydrofolate + H2O <=> Formate + Tetrahydrofolate (R00944, EC 3.5.1.10). Catalysed by formyltetrahydrofolate deformylase: B1R94_06805.
AMP <=> Adenosine. ATP + Adenosine <=> ADP + AMP (R00185, EC 2.7.1.20). Catalysed by adenosine kinase: B1R94_11010.
Adenosine <=> Adenine. Adenosine + H2O <=> Adenine + D-Ribose (R01245, EC 3.2.2.1). Catalysed by purine nucleosidase: B1R94_22015.
ATP <=> 3',5'-Cyclic AMP. ATP <=> 3',5'-Cyclic AMP + Diphosphate (R00089, EC 4.6.1.1). Catalysed by adenylate cyclase: B1R94_07350.
dATP <=> dADP. dATP + Pyruvate <=> dADP + Phosphoenolpyruvate (R01138, EC 2.7.1.40). Catalysed by pyruvate kinase: B1R94_11300, B1R94_15285.
dAMP <=> Deoxyadenosine. dAMP + H2O <=> Deoxyadenosine + Orthophosphate (R02088, EC 3.1.3.5). Catalysed by 5'-nucleotidase: B1R94_18325.
Deoxyadenosine <=> Deoxyinosine. Deoxyadenosine + H2O <=> Deoxyinosine + Ammonia (R02556, EC 3.5.4.4). Catalysed by adenosine deaminase: B1R94_21725.
Inosine <=> Hypoxanthine. Inosine + H2O <=> Hypoxanthine + D-Ribose (R01770, EC 3.2.2.1). Catalysed by purine nucleosidase: B1R94_22015.
3-Methyl-2-oxobutanoic acid <=> L-Valine. L-Valine + Pyruvate <=> 3-Methyl-2-oxobutanoic acid + L-Alanine (R01215, EC 2.6.1.66). Catalysed by alanine-synthesizing transaminase: B1R94_02750, B1R94_20670.
3-Methyl-2-oxobutanoic acid <=> [Dihydrolipoyllysine-residue (2-methylpropanoyl)transferase] S-(2-methylpropanoyl)dihydrolipoyllysine. 3-Methyl-2-oxobutanoic acid + Enzyme N6-(lipoyl)lysine <=> [Dihydrolipoyllysine-residue (2-methylpropanoyl)transferase] S-(2-methylpropanoyl)dihydrolipoyllysine + CO2 (R01701, EC 1.2.4.4). Catalysed by 2-oxoisovalerate dehydrogenase E1 component subunit alpha: B1R94_08725, B1R94_28890; 2-oxoisovalerate dehydrogenase E1 component subunit beta: B1R94_08730.
2-Oxobutanoate <=> 2-(alpha-Hydroxypropyl)thiamine diphosphate. 2-Oxobutanoate + Thiamin diphosphate <=> 2-(alpha-Hydroxypropyl)thiamine diphosphate + CO2 (R10996, EC 1.2.4.4). Catalysed by 2-oxoisovalerate dehydrogenase E1 component subunit alpha: B1R94_08725, B1R94_28890; 2-oxoisovalerate dehydrogenase E1 component subunit beta: B1R94_08730.
2-(alpha-Hydroxypropyl)thiamine diphosphate <=> Enzyme N6-(S-propyldihydrolipoyl)lysine. 2-(alpha-Hydroxypropyl)thiamine diphosphate + Enzyme N6-(lipoyl)lysine <=> Enzyme N6-(S-propyldihydrolipoyl)lysine + Thiamin diphosphate (R10997, EC 1.2.4.4). Catalysed by 2-oxoisovalerate dehydrogenase E1 component subunit alpha: B1R94_08725, B1R94_28890; 2-oxoisovalerate dehydrogenase E1 component subunit beta: B1R94_08730.
(S)-3-Methyl-2-oxopentanoic acid <=> [Dihydrolipoyllysine-residue (2-methylpropanoyl)transferase] S-(2-methylbutanoyl)dihydrolipoyllysine. (S)-3-Methyl-2-oxopentanoic acid + Enzyme N6-(lipoyl)lysine <=> [Dihydrolipoyllysine-residue (2-methylpropanoyl)transferase] S-(2-methylbutanoyl)dihydrolipoyllysine + CO2 (R04225, EC 1.2.4.4). Catalysed by 2-oxoisovalerate dehydrogenase E1 component subunit alpha: B1R94_08725, B1R94_28890; 2-oxoisovalerate dehydrogenase E1 component subunit beta: B1R94_08730.
D-Fructose 1-phosphate <=> Glycerone phosphate. D-Fructose 1-phosphate <=> Glycerone phosphate + D-Glyceraldehyde (R02568, EC 4.1.2.13). Catalysed by fructose-bisphosphate aldolase, class I: B1R94_22030.
D-Fructose <=> D-Fructose 1-phosphate. Protein N(pi)-phospho-L-histidine + D-Fructose <=> Protein histidine + D-Fructose 1-phosphate (R03232, EC 2.7.1.202). Catalysed by fructose PTS system EIIBC or EIIC component: B1R94_00945.
alpha-D-Glucose 6-phosphate <=> alpha-D-Glucose. Protein N(pi)-phospho-L-histidine + D-Glucose <=> Protein histidine + alpha-D-Glucose 6-phosphate (R02738, EC 2.7.1.199). Catalysed by sugar PTS system EIIA component: B1R94_27865.
CMP <=> Cytidine. CMP + H2O <=> Cytidine + Orthophosphate (R00511, EC 3.1.3.5). Catalysed by 5'-nucleotidase: B1R94_18325.
Uracil <=> Cytosine. Cytosine + H2O <=> Uracil + Ammonia (R00974, EC 3.5.4.1). Catalysed by cytosine/creatinine deaminase: B1R94_09215.
dCTP <=> dUTP. dCTP + H2O <=> dUTP + Ammonia (R02325, EC 3.5.4.13). Catalysed by dCTP deaminase: B1R94_02715.
Cadaverine <=> 5-Aminopentanal. Cadaverine + H2O + Oxygen <=> 5-Aminopentanal + Ammonia + Hydrogen peroxide (R06740, EC 1.4.3.21). Catalysed by primary-amine oxidase: tynA (B1R94_18195).
L-Serine <=> 5,10-Methylenetetrahydromethanopterin. L-Serine + 5,6,7,8-Tetrahydromethanopterin <=> 5,10-Methylenetetrahydromethanopterin + Glycine + H2O (R09099, EC 2.1.2.1). Catalysed by glycine hydroxymethyltransferase: B1R94_06315.
D-Glycerate <=> 2-Hydroxy-3-oxopropanoate. D-Glycerate + NAD+ <=> 2-Hydroxy-3-oxopropanoate + NADH + H+ (R01745, EC 1.1.1.60). Catalysed by 2-hydroxy-3-oxopropionate reductase: B1R94_12705.
D-Glycerate <=> 2-Hydroxy-3-oxopropanoate. D-Glycerate + NADP+ <=> 2-Hydroxy-3-oxopropanoate + NADPH + H+ (R01747, EC 1.1.1.60). Catalysed by 2-hydroxy-3-oxopropionate reductase: B1R94_12705.
Protoporphyrin <=> Magnesium protoporphyrin. ATP + Protoporphyrin + Magnesium cation + H2O <=> ADP + Orthophosphate + Magnesium protoporphyrin + 2 H+ (R03877, EC 6.6.1.1). Catalysed by magnesium chelatase subunit I: B1R94_23165.
Hydroxyproline <=> L-1-Pyrroline-3-hydroxy-5-carboxylate. Hydroxyproline + NAD+ <=> L-1-Pyrroline-3-hydroxy-5-carboxylate + NADH + H+ (R03291, EC 1.5.1.2). Catalysed by pyrroline-5-carboxylate reductase: B1R94_04005.
Hydroxyproline <=> L-1-Pyrroline-3-hydroxy-5-carboxylate. Hydroxyproline + NADP+ <=> L-1-Pyrroline-3-hydroxy-5-carboxylate + NADPH + H+ (R03293, EC 1.5.1.2). Catalysed by pyrroline-5-carboxylate reductase: B1R94_04005.
L-Proline <=> D-Proline (R01255, EC 5.1.1.4). Catalysed by proline racemase: B1R94_25385.
UMP <=> Uridine. UMP + H2O <=> Uridine + Orthophosphate (R00963, EC 3.1.3.5). Catalysed by 5'-nucleotidase: B1R94_18325.
Inositol 1-phosphate <=> myo-Inositol. Inositol 1-phosphate + H2O <=> myo-Inositol + Orthophosphate (R01185, EC 3.1.3.25). Catalysed by myo-inositol-1(or 4)-monophosphatase: B1R94_17190.
myo-Inositol <=> 2,4,6/3,5-Pentahydroxycyclohexanone. myo-Inositol + NAD+ <=> 2,4,6/3,5-Pentahydroxycyclohexanone + NADH + H+ (R01183, EC 1.1.1.18). Catalysed by myo-inositol 2-dehydrogenase / D-chiro-inositol 1-dehydrogenase: B1R94_09405.
2,4,6/3,5-Pentahydroxycyclohexanone <=> 3D-3,5/4-Trihydroxycyclohexane-1,2-dione. 2,4,6/3,5-Pentahydroxycyclohexanone <=> 3D-3,5/4-Trihydroxycyclohexane-1,2-dione + H2O (R02782, EC 4.2.1.44). Catalysed by inosose dehydratase: B1R94_09410, B1R94_09480, B1R94_27005.
1-Phosphatidyl-D-myo-inositol <=> Phosphatidyl-myo-inositol monomannoside. GDP-D-mannose + 1-Phosphatidyl-D-myo-inositol <=> GDP + Phosphatidyl-myo-inositol monomannoside (R12038, EC 2.4.1.345). Catalysed by phosphatidyl-myo-inositol alpha-mannosyltransferase: B1R94_16795.
Triacylated phosphatidyl-myo-inositol monomannoside <=> Triacylated phosphatidyl-myo-inositol dimannoside. GDP-D-mannose + Triacylated phosphatidyl-myo-inositol monomannoside <=> GDP + Triacylated phosphatidyl-myo-inositol dimannoside (R12041, EC 2.4.1.346). Catalysed by phosphatidyl-myo-inositol dimannoside synthase: B1R94_11090.
Phosphatidyl-myo-inositol monomannoside <=> Phosphatidyl-myo-inositol dimannoside. GDP-D-mannose + Phosphatidyl-myo-inositol monomannoside <=> GDP + Phosphatidyl-myo-inositol dimannoside (R12040, EC 2.4.1.346). Catalysed by phosphatidyl-myo-inositol dimannoside synthase: B1R94_11090.
2-Polyprenyl-6-methoxy-1,4-benzoquinone <=> 2-Polyprenyl-3-methyl-6-methoxy-1,4-benzoquinone. 2-Polyprenyl-6-methoxy-1,4-benzoquinone + S-Adenosyl-L-methionine <=> 2-Polyprenyl-3-methyl-6-methoxy-1,4-benzoquinone + S-Adenosyl-L-homocysteine (R08774). Catalysed by demethylmenaquinone methyltransferase / 2-methoxy-6-polyprenyl-1,4-benzoquinol methylase: B1R94_04480.
meso-2,6-Diaminoheptanedioate <=> UDP-N-acetylmuramoyl-L-alanyl-gamma-D-glutamyl-meso-2,6-diaminopimelate. ATP + UDP-N-acetylmuramoyl-L-alanyl-D-glutamate + meso-2,6-Diaminoheptanedioate <=> ADP + Orthophosphate + UDP-N-acetylmuramoyl-L-alanyl-gamma-D-glutamyl-meso-2,6-diaminopimelate (R02788, EC 6.3.2.13). Catalysed by UDP-N-acetylmuramoyl-L-alanyl-D-glutamate--2,6-diaminopimelate ligase: B1R94_11220.
Sucrose <=> D-Glucose + D-Fructose. Sucrose + H2O <=> D-Fructose + D-Glucose (R00801, EC 3.2.1.20). Catalysed by alpha-glucosidase: B1R94_09165.
D-Glucuronolactone <=> D-Glucarate. D-Glucuronolactone + NAD+ + 2 H2O <=> D-Glucarate + NADH + H+ (R02957, EC 1.2.1.3). Catalysed by aldehyde dehydrogenase (NAD+): B1R94_00980, B1R94_01500, B1R94_13695, B1R94_14160, B1R94_20150, B1R94_24580.
2,5-Dioxopentanoate <=> 2-Oxoglutarate. 2,5-Dioxopentanoate + NAD+ + H2O <=> 2-Oxoglutarate + NADH + H+ (R11768, EC 1.2.1.-). Catalysed by alpha-ketoglutaric semialdehyde dehydrogenase: B1R94_05460.
L-Arabinose <=> L-Ribulose (R01761, EC 5.3.1.4). Catalysed by L-arabinose isomerase: B1R94_24920.
O-Succinyl-L-homoserine <=> 2-Oxobutanoate. O-Succinyl-L-homoserine + H2O <=> 2-Oxobutanoate + Succinate + Ammonia (R00999, EC 2.5.1.48). Catalysed by cystathionine gamma-synthase: B1R94_06240.
O-Succinyl-L-homoserine <=> L-Homocysteine. O-Succinyl-L-homoserine + Hydrogen sulfide <=> L-Homocysteine + Succinate (R01288, EC 2.5.1.48). Catalysed by cystathionine gamma-synthase: B1R94_06240.
